Nucleotide Salvage Pathway in Mycoplasma canadense HAZ360 1
Subsystem of EMBL GEMs Mycoplasma canadense HAZ360 1, a genome-scale metabolic model of Mycoplasma canadense HAZ360 1. It holds 42 reactions and 14 genes.
The model file names no subsystems; reactions are grouped by the subsystem or pathway that their identifiers have in BiGG, VMH, KEGG or MetaCyc, so a group may be only a fragment of its pathway.

1. Adenylate kinase (ADK1), EC 2.7.4.3
   AMP + ATP <-> 2 ADP  (cytosol)
   Genes: WP_045434176.1

2. Adentylate kinase (GTP) (ADK3), EC 2.7.4.4
   AMP + GTP <-> ADP + GDP  (cytosol)
   Genes: WP_045434176.1

3. Adentylate kinase (ITP) (ADK4)
   AMP + ITP <-> ADP + IDP  (cytosol)
   Genes: WP_045434176.1

4. Adenosine kinase (ADNK1), EC 2.7.1.74
   Adenosine + ATP -> ADP + AMP + H+  (cytosol)
   Genes: WP_045434176.1

5. AMP nucleosidase (AMPN), EC 3.2.2.4
   AMP + H2O -> Adenine + Alpha-D-Ribose 5-phosphate  (cytosol)

6. Adenine phosphoribosyltransferase (ADPT), EC 2.4.2.8
   Adenine + 5-Phospho-alpha-D-ribose 1-diphosphate -> AMP + Diphosphate  (cytosol)
   Genes: WP_045433217.1

7. Purine-nucleoside phosphorylase (Adenosine) (PUNP1), EC 2.4.2.1
   Adenosine + Phosphate <-> Adenine + Alpha-D-Ribose 1-phosphate  (cytosol)
   Genes: WP_045433859.1

8. Purine-nucleoside phosphorylase (Deoxyadenosine) (PUNP2), EC 2.4.2.1
   Deoxyadenosine + Phosphate <-> 2-Deoxy-D-ribose 1-phosphate + Adenine  (cytosol)
   Genes: WP_045433859.1

9. Deoxyuridine phosphorylase (DURIPP), EC 2.4.2.4
   Deoxyuridine + Phosphate <-> 2-Deoxy-D-ribose 1-phosphate + Uracil  (cytosol)
   Genes: WP_045433856.1 or WP_045433859.1

10. Purine-nucleoside phosphorylase (Deoxyguanosine) (PUNP4), EC 2.4.2.4
   Deoxyguanosine + Phosphate <-> 2-Deoxy-D-ribose 1-phosphate + Guanine  (cytosol)
   Genes: WP_045433859.1

11. Purine-nucleoside phosphorylase (Deoxyinosine) (PUNP6), EC 2.4.2.4
   Deoxyinosine + Phosphate <-> 2-Deoxy-D-ribose 1-phosphate + Hypoxanthine  (cytosol)
   Genes: WP_045433859.1

12. Thymidine phosphorylase (TMDPP), EC 2.4.2.4
   Phosphate + Thymidine <-> 2-Deoxy-D-ribose 1-phosphate + Thymine  (cytosol)
   Genes: WP_045433856.1

13. Hypoxanthine phosphoribosyltransferase (Hypoxanthine) (HXPRT), EC 2.4.2.8
   Hypoxanthine + 5-Phospho-alpha-D-ribose 1-diphosphate -> IMP + Diphosphate  (cytosol)
   Genes: WP_045433149.1

14. Purine-nucleoside phosphorylase (Inosine) (PUNP5), EC 2.4.2.15
   Inosine + Phosphate <-> Hypoxanthine + Alpha-D-Ribose 1-phosphate  (cytosol)
   Genes: WP_045433859.1

15. Purine-nucleoside phosphorylase (Guanosine) (PUNP3), EC 2.4.2.15
   Guanosine + Phosphate <-> Guanine + Alpha-D-Ribose 1-phosphate  (cytosol)
   Genes: WP_045433859.1

16. Guanine phosphoribosyltransferase (GUAPRT), EC 2.4.2.8
   Guanine + 5-Phospho-alpha-D-ribose 1-diphosphate -> GMP + Diphosphate  (cytosol)
   Genes: WP_045433149.1 or WP_045433217.1

17. Guanylate kinase (GMP:ATP) (GK1), EC 2.7.4.8
   ATP + GMP <-> ADP + GDP  (cytosol)
   Genes: WP_045433438.1

18. Purine-nucleoside phosphorylase (Xanthosine) (PUNP7), EC 2.4.2.1
   Phosphate + Xanthosine <-> Alpha-D-Ribose 1-phosphate + Xanthine  (cytosol)
   Genes: WP_045433859.1

19. Pyrimidine-nucleoside phosphorylase (uracil) (PYNP2r), EC 2.4.2.3
   Phosphate + Uridine <-> Alpha-D-Ribose 1-phosphate + Uracil  (cytosol)
   Genes: WP_045433856.1

20. Uracil phosphoribosyltransferase (UPPRT), EC 2.4.2.9
   5-Phospho-alpha-D-ribose 1-diphosphate + Uracil -> Diphosphate + UMP  (cytosol)
   Genes: WP_045433853.1

21. UMP kinase (UMPK), EC 2.7.4.4
   ATP + UMP <-> ADP + UDP  (cytosol)
   Genes: WP_045433306.1 or WP_045433815.1

22. CMP nucleosidase (CMPN), EC 3.2.2.10
   CMP + H2O -> Cytosine + Alpha-D-Ribose 5-phosphate  (cytosol)

23. Cytidine deaminase (CYTD), EC 3.5.4.5
   Cytidine + H+ + H2O -> Ammonium + Uridine  (cytosol)
   Genes: WP_045434299.1

24. Cytidine kinase (GTP) (CYTDK2), EC 2.7.1.48
   Cytidine + GTP -> CMP + GDP + H+  (cytosol)

25. Cytidylate kinase (CMP) (CYTK1), EC 2.7.4.25
   ATP + CMP <-> ADP + CDP  (cytosol)
   Genes: WP_045433815.1

26. Cytidylate kinase (dCMP) (CYTK2), EC 2.7.4.25
   ATP + DCMP <-> ADP + DCDP  (cytosol)
   Genes: WP_045433815.1

27. Deoxyadenylate kinase (DADK), EC 2.7.4.3
   ATP + DAMP <-> ADP + DADP  (cytosol)
   Genes: WP_045434176.1

28. Deoxycytidine deaminase (DCYTD), EC 3.5.4.5
   Deoxycytidine + H+ + H2O -> Deoxyuridine + Ammonium  (cytosol)
   Genes: WP_045434299.1

29. Deoxyguanylate kinase (dGMP:ATP) (DGK1), EC 2.7.4.8
   ATP + DGMP <-> ADP + DGDP  (cytosol)
   Genes: WP_045433438.1

30. DTMP kinase (DTMPK), EC 2.7.4.9
   ATP + DTMP <-> ADP + DTDP  (cytosol)
   Genes: WP_045433972.1

31. Nucleoside-diphosphate kinase (ATP:dTDP) (NDPK4), EC 2.7.4.6
   ATP + DTDP <-> ADP + DTTP  (cytosol)

32. Insosine kinase (INSK), EC 2.7.1.73
   ATP + Inosine -> ADP + H+ + IMP  (cytosol)

33. Nicotinate-nucleotide adenylyltransferase (NNATr), EC 2.7.7.18
   ATP + H+ + Nicotinate D-ribonucleotide <-> Deamino-NAD+ + Diphosphate  (cytosol)
   Genes: WP_045433196.1

34. Nucleoside-triphosphatase (ITP) (NTP10), EC 3.6.1.5
   H2O + ITP -> H+ + IDP + Phosphate  (cytosol)
   Genes: WP_045433443.1

35. Nucleoside-triphosphatase (GTP) (NTP3), EC 3.6.5.6
   GTP + H2O -> GDP + H+ + Phosphate  (cytosol)
   Genes: WP_045433443.1

36. Nucleoside-triphosphatase (CTP) (NTP5), EC 3.6.1.5
   CTP + H2O -> CDP + H+ + Phosphate  (cytosol)
   Genes: WP_045433443.1

37. Ribonucleoside triphosphate reductase  ATP (RNTR1), EC 1.17.4.2
   ATP + Reduced thioredoxin -> DATP + H2O + Oxidized thioredoxin  (cytosol)
   Genes: WP_045433381.1

38. Ribonucleoside triphosphate reductase  GTP (RNTR2), EC 1.17.4.2
   GTP + Reduced thioredoxin -> DGTP + H2O + Oxidized thioredoxin  (cytosol)
   Genes: WP_045433381.1

39. Ribonucleoside triphosphate reductase  CTP (RNTR3), EC 1.17.4.2
   CTP + Reduced thioredoxin -> DCTP + H2O + Oxidized thioredoxin  (cytosol)
   Genes: WP_045433381.1

40. Ribonucleoside triphosphate reductase  UTP (RNTR4), EC 1.17.4.2
   Reduced thioredoxin + UTP -> DUTP + H2O + Oxidized thioredoxin  (cytosol)
   Genes: WP_045433381.1

41. Nucleoside-diphosphate kinase (ATP:dUDP) (NDPK6), EC 2.7.4.6
   ATP + DUDP <-> ADP + DUTP  (cytosol)

42. Uridylate kinase (dUMP) (URIDK2r), EC 2.7.4.9
   ATP + DUMP <-> ADP + DUDP  (cytosol)
   Genes: WP_045433306.1 or WP_045433815.1 or WP_045433972.1

Genes: WP_045434176.1, WP_045433217.1, WP_045434299.1, WP_045433815.1, WP_045433438.1, WP_045433972.1, WP_045433856.1, WP_045433859.1, WP_045433149.1, WP_045433196.1, WP_045433443.1, WP_045433381.1, WP_045433306.1, WP_045433853.1